A KEGG organism pathway
Organism: Bacillus anthracis Ames (Prokaryotes > Bacteria > Bacilli > Bacillus)
Genes are placed on KEGG's reference pathway by orthology. The organism may not use every step.

## Reaction sequence 1
1. 5-(2-Hydroxyethyl)-4-methylthiazole => 4-Methyl-5-(2-phosphooxyethyl)thiazole. ATP + 5-(2-Hydroxyethyl)-4-methylthiazole <=> ADP + 4-Methyl-5-(2-phosphooxyethyl)thiazole (R04448, EC 2.7.1.50). Catalysed by hydroxyethylthiazole kinase: thiM (BA_0376).
2. New starting compound: 4-Amino-5-hydroxymethyl-2-methylpyrimidine => 4-Amino-2-methyl-5-(phosphooxymethyl)pyrimidine. ATP + 4-Amino-5-hydroxymethyl-2-methylpyrimidine <=> ADP + 4-Amino-2-methyl-5-(phosphooxymethyl)pyrimidine (R03471, EC 2.7.1.49). Catalysed by hydroxymethylpyrimidine/phosphomethylpyrimidine kinase: thiD1 (BA_0734).
3. 4-Amino-2-methyl-5-(phosphooxymethyl)pyrimidine => 4-Amino-5-hydroxymethyl-2-methylpyrimidine diphosphate. ATP + 4-Amino-2-methyl-5-(phosphooxymethyl)pyrimidine <=> ADP + 4-Amino-5-hydroxymethyl-2-methylpyrimidine diphosphate (R04509, EC 2.7.4.7). Catalysed by hydroxymethylpyrimidine/phosphomethylpyrimidine kinase: thiD1.
4. 4-Amino-5-hydroxymethyl-2-methylpyrimidine diphosphate + 4-Methyl-5-(2-phosphooxyethyl)thiazole => Thiamin monophosphate. 4-Amino-5-hydroxymethyl-2-methylpyrimidine diphosphate + 4-Methyl-5-(2-phosphooxyethyl)thiazole <=> Diphosphate + Thiamin monophosphate (R03223, EC 2.5.1.3). Catalysed by thiamine-phosphate pyrophosphorylase: thiE (BA_0377).

## Reaction sequence 2 (genes listed for only part of it)
1. Sulfur-carrier protein => Adenylyl-[sulfur-carrier protein]. Sulfur-carrier protein + ATP <=> Adenylyl-[sulfur-carrier protein] + Diphosphate (R07459, EC 2.7.7.73). Catalysed by sulfur carrier protein ThiS adenylyltransferase: BA_0733.
2. Adenylyl-[sulfur-carrier protein] => Thiocarboxy-[sulfur-carrier protein]. [Enzyme]-S-sulfanylcysteine + Adenylyl-[sulfur-carrier protein] + Reduced acceptor <=> AMP + Thiocarboxy-[sulfur-carrier protein] + [Enzyme]-cysteine + Acceptor (R07461, EC 2.8.1.4). Catalysed by tRNA uracil 4-sulfurtransferase: thiI (BA_4899).
3. New starting compound: Glycine => Iminoglycine. Glycine + Oxygen <=> Iminoglycine + Hydrogen peroxide (R07463, EC 1.4.3.19). Catalysed by glycine oxidase: thiO (BA_0730).
4. 1-Deoxy-D-xylulose 5-phosphate + Iminoglycine + Thiocarboxy-[sulfur-carrier protein] => 2-[(2R,5Z)-2-Carboxy-4-methylthiazol-5(2H)-ylidene]ethyl phosphate. 1-Deoxy-D-xylulose 5-phosphate + Iminoglycine + Thiocarboxy-[sulfur-carrier protein] <=> 2-[(2R,5Z)-2-Carboxy-4-methylthiazol-5(2H)-ylidene]ethyl phosphate + Sulfur-carrier protein + 2 H2O (R10247, EC 2.8.1.10). Catalysed by thiazole synthase: thiG (BA_0732).
5. 2-[(2R,5Z)-2-Carboxy-4-methylthiazol-5(2H)-ylidene]ethyl phosphate <=> 2-(2-Carboxy-4-methylthiazol-5-yl)ethyl phosphate (R09977, EC 5.3.99.10). Catalysed by thiazole tautomerase (transcriptional regulator TenI): tenI (BA_0729).
6. New starting compound: Aminoimidazole ribotide => 4-Amino-2-methyl-5-(phosphooxymethyl)pyrimidine. Aminoimidazole ribotide + S-Adenosyl-L-methionine <=> 4-Amino-2-methyl-5-(phosphooxymethyl)pyrimidine + 5'-Deoxyadenosine + L-Methionine + Formate + CO (R03472, EC 4.1.99.17). Catalysed by phosphomethylpyrimidine synthase: thiC (BA_5463).
7. 4-Amino-2-methyl-5-(phosphooxymethyl)pyrimidine => 4-Amino-5-hydroxymethyl-2-methylpyrimidine diphosphate. Reaction R04509 (thiD1), as in step 3 of reaction sequence 1.
8. 4-Amino-5-hydroxymethyl-2-methylpyrimidine diphosphate + 2-(2-Carboxy-4-methylthiazol-5-yl)ethyl phosphate => Thiamin monophosphate. 4-Amino-5-hydroxymethyl-2-methylpyrimidine diphosphate + 2-(2-Carboxy-4-methylthiazol-5-yl)ethyl phosphate <=> Thiamin monophosphate + Diphosphate + CO2 (R10712, EC 2.5.1.3). Catalysed by thiamine-phosphate pyrophosphorylase: thiE.
9. Thiamin monophosphate => Thiamin diphosphate. Reaction R00617. No gene is listed for this step.

## Further reactions
* Thiamin monophosphate => Thiamine. Thiamin monophosphate + H2O <=> Thiamine + Orthophosphate (R02135, EC 3.1.3.1, 3.1.3.100). Catalysed by alkaline phosphatase: BA_3001, BA_4574; ribosome biogenesis GTPase / thiamine phosphate phosphatase: rsgA (BA_2008), rsgA (BA_3999).
* Thiamine => Thiamin diphosphate. ATP + Thiamine <=> AMP + Thiamin diphosphate (R00619, EC 2.7.6.2). Catalysed by thiamine pyrophosphokinase: BA_3997.
* Thiamin diphosphate => Thiamin monophosphate. Thiamin diphosphate + H2O <=> Thiamin monophosphate + Orthophosphate (R00615, EC 3.6.1.-). Catalysed by ribosome biogenesis GTPase / thiamine phosphate phosphatase: rsgA.
* Thiamin diphosphate => Thiamin triphosphate. Thiamin diphosphate + ADP <=> Thiamin triphosphate + AMP (R11319, EC 2.7.4.3). Catalysed by adenylate kinase: adk (BA_0131).
* Thiamine => 4-Amino-5-hydroxymethyl-2-methylpyrimidine + 5-(2-Hydroxyethyl)-4-methylthiazole. Thiamine + H2O <=> 4-Amino-5-hydroxymethyl-2-methylpyrimidine + 5-(2-Hydroxyethyl)-4-methylthiazole + H+ (R02133, EC 3.5.99.2). Catalysed by thiaminase (transcriptional activator TenA): BA_0725, tenA (BA_2611).
* N-Formyl-4-amino-5-aminomethyl-2-methylpyrimidine => 4-Amino-5-aminomethyl-2-methylpyrimidine. N-Formyl-4-amino-5-aminomethyl-2-methylpyrimidine + H2O <=> 4-Amino-5-aminomethyl-2-methylpyrimidine + Formate (R11313, EC 3.5.1.-). Catalysed by formylaminopyrimidine deformylase: BA_0493.
* 4-Amino-5-aminomethyl-2-methylpyrimidine => 4-Amino-5-hydroxymethyl-2-methylpyrimidine. 4-Amino-5-aminomethyl-2-methylpyrimidine + H2O <=> 4-Amino-5-hydroxymethyl-2-methylpyrimidine + Ammonia (R09993, EC 3.5.99.2). Catalysed by thiaminase (transcriptional activator TenA): BA_0725, tenA.
* D-Glyceraldehyde 3-phosphate + Pyruvate => 1-Deoxy-D-xylulose 5-phosphate. Pyruvate + D-Glyceraldehyde 3-phosphate <=> 1-Deoxy-D-xylulose 5-phosphate + CO2 (R05636, EC 2.2.1.7). Catalysed by 1-deoxy-D-xylulose-5-phosphate synthase: dxs (BA_4400).
* [Enzyme]-cysteine + L-Cysteine => [Enzyme]-S-sulfanylcysteine. [Enzyme]-cysteine + L-Cysteine <=> [Enzyme]-S-sulfanylcysteine + L-Alanine (R07460, EC 2.8.1.7). Catalysed by cysteine desulfurase: BA_4626, BA_4663, BA_4900.

Name of this pathway: Thiamine metabolism - Bacillus anthracis Ames
KEGG pathway ban00730
Class: Metabolism > Metabolism of cofactors and vitamins

## Modules complete in this genome
* Thiamine salvage pathway, HMP/HET => TMP (M00899)
